Cysteine and methionine metabolism in Streptococcus pyogenes serotype M6 (strain ATCC BAA-946 / MGAS10394)
Subsystem of Path2Models BMID000000141101, a genome-scale metabolic model of Streptococcus pyogenes serotype M6 (strain ATCC BAA-946 / MGAS10394). It holds 16 reactions and 23 genes.
The model assigns no subsystems; reactions are grouped by the KEGG pathway of their KEGG reaction, so a group may be only a fragment of its pathway. Arrows are two-way because the pipeline did not curate directions.

- adenine + 5-S-methyl-5-thio-alpha-D-ribofuranose <=> 5'-S-methyl-5'-thioadenosine + H2O in the intracellular. Methylthioadenosine methylthioribohydrolase (EC 3.2.2.16, 3.2.2.9), encoded by M6_Spy0389.
- H2O + L-cystathionine dizwitterion <=> homocysteine zwitterion + NH4(+) + pyruvate in the intracellular. L-cystathionine L-homocysteine-lyase (deaminating; pyruvate-forming) (EC 4.4.1.8), encoded by M6_Spy0192 or MetaCyc_GHNO_242_MONOMER.
- homocysteine zwitterion + (S)-4,5-dihydroxypentane-2,3-dione <=> S-(5-deoxy-D-ribos-5-yl)-L-homocysteine zwitterion in the intracellular. S-(5-deoxy-D-ribos-5-yl)-L-homocysteine homocysteine-lyase [(4S)-4,5-dihydroxypentan-2,3-dione-forming] (EC 4.4.1.21), encoded by M6_Spy1395 or MetaCyc_GHNO_1467_MONOMER.
- adenine + S-(5-deoxy-D-ribos-5-yl)-L-homocysteine zwitterion <=> S-adenosyl-L-homocysteine + H2O in the intracellular. S-Adenosyl-L-homocysteine homocysteinylribohydrolase (EC 3.2.2.9), encoded by M6_Spy0389 or MetaCyc_GHNO_445_MONOMER.
- H(+) + a DNA 5-methylcytosine + S-adenosyl-L-homocysteine <=> DNA-Cytosines + S-adenosyl-L-methionine in the intracellular. S-Adenosyl-L-methionine:DNA (cytosine-5-)-methyltransferase (EC 2.1.1.37), encoded by M6_Spy1143 or M6_Spy1160 or MetaCyc_GHNO_1203_MONOMER.
- H2O + ATP + L-methionine zwitterion <=> diphosphate(3-) + S-adenosyl-L-methionine + phosphate in the intracellular. ATP:L-methionine S-adenosyltransferase (EC 2.5.1.6), encoded by M6_Spy0479 or M6_Spy1082 or M6_Spy1147 or MetaCyc_GHNO_535_MONOMER or MetaCyc_GHNO_1142_MONOMER or MetaCyc_GHNO_1207_MONOMER.
- L-methionine zwitterion + (6S)-5,6,7,8-tetrahydrofolate <=> homocysteine zwitterion + 5-methyltetrahydrofolate(2-) in the intracellular. 5-Methyltetrahydrofolate:L-homocysteine S-methyltransferase (EC 2.1.1.13, 2.1.1.14), no gene assigned.
- homocysteine zwitterion + 5-methyltetrahydropteroyltri-L-glutamate(4-) <=> tetrahydropteroyltri-L-glutamate(4-) + L-methionine zwitterion in the intracellular. 5-Methyltetrahydropteroyltri-L-glutamate:L-homocysteine S-methyltransferase (EC 2.1.1.14), no gene assigned.
- H2O + L-cystine zwitterion <=> NH4(+) + pyruvate + 3-disulfanyl-L-alanine zwitterion in the intracellular. L-Cystine L-Cysteine-lyase (deaminating) (EC 4.4.1.1, 4.4.1.8), encoded by M6_Spy0192.
- H2O + L-cysteine zwitterion <=> H(+) + NH4(+) + pyruvate + hydrogen sulfide in the intracellular. L-Cysteine hydrogen-sulfide-lyase (deaminating; pyruvate-forming) (EC 4.1.99.1, 4.4.1.1, 4.4.1.8), encoded by M6_Spy0192.
- acetate + L-cysteine zwitterion <=> O-acetyl-L-serine zwitterion + hydrogen sulfide in the intracellular. O3-acetyl-L-serine:hydrogen-sulfide 2-amino-2-carboxyethyltransferase (EC 2.5.1.47, 2.5.1.49, 2.5.1.65, 4.2.99.8), encoded by M6_Spy1375 or MetaCyc_GHNO_1447_MONOMER.
- CoA + O-acetyl-L-serine zwitterion <=> acetyl-CoA(4-) + L-serine in the intracellular. acetyl-CoA:L-serine O-acetyltransferase (EC 2.3.1.30), encoded by M6_Spy1666 or MetaCyc_GHNO_1746_MONOMER.
- 2-aminoacrylic acid + H2O <=> L-serine in the intracellular. L-Serine hydro-lyase (EC 4.3.1.17), encoded by M6_Spy1858 or M6_Spy1859.
- H(+) + S-sulfo-L-cysteine + acetate <=> trioxidosulfanidosulfate(1-) + O-acetyl-L-serine zwitterion in the intracellular. O3-Acetyl-L-serine acetate-lyase (adding hydrogen sulfide) (EC 2.5.1.47, 2.5.1.48), encoded by MetaCyc_GHNO_1447_MONOMER.
- H(+) + NADH(2-) + 3-mercaptopyruvate <=> NAD(+) + 3-Mercaptolactate in the intracellular. 3-Mercaptolactate:NAD+ oxidoreductase (EC 1.1.1.27), encoded by M6_Spy0869.
- 2-oxoglutarate + L-cysteate(1-) <=> 3-sulfonatopyruvate(2-) + L-glutamate in the intracellular. L-cysteate:2-oxoglutarate aminotransferase (EC 2.6.1.1), encoded by MetaCyc_GHNO_613_MONOMER.